f6p_gapfilled (CRISPR-CARB/Rhodobacter_sphaeroides_GEMs): genome-scale metabolic model of Cereibacter sphaeroides
File f6p_gapfilled.xml in the GitHub repository CRISPR-CARB/Rhodobacter_sphaeroides_GEMs.

The model has 1767 reactions, 1411 metabolites and 1069 genes. Metabolites by compartment: cytosol 879, extracellular 300, periplasm 232.
The model file names no subsystems; reactions are grouped by the subsystem or pathway that their identifiers have in BiGG, VMH, KEGG or MetaCyc, so a group may be only a fragment of its pathway.

Subsystems (reactions, genes):
- Reactions with no subsystem: 937, 743
- Transport: 470, 326
- Exchange and demand reactions: 360, 0

Biomass reaction Biomass: 5.9e-05 2 Octaprenylphenol c + 0.049752 5 Methyltetrahydrofolate c + 0.00317621 Bacterio chlorophyll a c + 0.00834 LPS_c + 0.027828 SQDG + 0.00142908 Spheroidene + 0.0274 GlcNAc 1 4 Mur2Acoyl L Ala g D Glu A2pm D Ala D Alan diphosphoundecaprenol c + 5e-05 Acetyl CoA c + 0.831653 L Alanyl tRNA c + 5.9e-05 S Adenosyl L methionine c + 0.000995 AMP_c + 0.437777 L Arginyl tRNA c + 0.144503 Asn tRNAAsn c + 0.339612 L Aspartyl tRNAAsp c + 53.6466 ATP_c + 5.9e-05 Biotinyl 5 AMP c + 0.002783 Cardiolipin_c + 5.9e-05 CoA_c + 0.0612705 CTP_c + 0.0725563 L Cysteinyl tRNACys c + 0.010573 dATP_c + 0.0234682 dCTP_c + 0.0105867 dGTP_c + 0.0236595 TTP_c + 1e-05 FAD_c + 0.00299 Glucose 1 phosphate c + 0.407291 Gln tRNAGln c + 0.162794 L Glutamyl tRNA Glu c + 0.562159 Glycyl tRNAGly c + 5.9e-05 GSH_c + 0.063116 GTP_c + 5.9e-05 Heme O + 0.138406 L Histidyl tRNAHis c + 0.295103 L Isoleucyl tRNAIle c + 0.55972 L Leucyl tRNA c + 0.169501 L Lysyl tRNA c + 0.160965 L Methionyl tRNA c + 0.00214 NAD_c + 5e-05 NADH_c + 0.000129 NADP_c + 0.000398 NADPH_c + 0.044525 Lecithin_c + 0.08905 Phosphatidylethanolamine_c + 0.100182 Phosphatidylglycerol_c + 0.207304 L Phenylalanyl tRNAPhe c + 0.329247 L Prolyl tRNAPro c + 0.03483 Putrescine_c + 5.9e-05 Riboflavin_c + 0.278031 L Seryl tRNASer c + 0.00697 Spermidine_c + 3e-06 Succinyl CoA c + 5.9e-05 TPP_c + 0.318272 L Threonyl tRNAThr c + 0.0640202 L Tryptophanyl tRNATrp c + 0.122553 L Tyrosyl tRNATyr c + 5.9e-05 Bactoprenyl diphosphate c + 0.029528 UTP_c + 0.459726 L Valyl tRNAVal c => Biomass + 53.6157 ADP_c + 53.6157 H2O_c + 53.6157 H_c + 53.6157 Phosphate_c + 0.28447 PPi_c + 0.831653 tRNAAla_c + 0.437777 tRNAArg_c + 0.144503 tRNAAsn_c + 0.339612 tRNAAsp_c + 0.0725563 tRNACys_c + 0.407291 tRNAGln_c + 0.162794 tRNA Glu c + 0.562159 tRNAGly_c + 0.138406 tRNAHis_c + 0.295103 tRNAIle_c + 0.55972 tRNALeu_c + 0.169501 tRNALys_c + 0.160965 tRNAMet_c + 0.207304 tRNAPhe_c + 0.329247 tRNAPro_c + 0.278031 tRNASer_c + 0.318272 tRNAThr_c + 0.0640202 tRNATrp_c + 0.122553 tRNATyr_c + 0.459726 tRNAVal_c

Biomass reaction Biomass_Aero: 0.049752 5 Methyltetrahydrofolate c + 0.00834 LPS_c + 0.024071 SQDG + 0.0274 GlcNAc 1 4 Mur2Acoyl L Ala g D Glu A2pm D Ala D Alan diphosphoundecaprenol c + 5e-05 Acetyl CoA c + 6.76934e-05 Calomide_c + 0.817579 L Alanyl tRNA c + 5.9e-05 S Adenosyl L methionine c + 0.000995 AMP_c + 0.430368 L Arginyl tRNA c + 0.142057 Asn tRNAAsn c + 0.333865 L Aspartyl tRNAAsp c + 48.8796 ATP_c + 5.9e-05 Biotinyl 5 AMP c + 0.002407 Cardiolipin_c + 5.9e-05 CoA_c + 0.0907388 CTP_c + 0.0713284 L Cysteinyl tRNACys c + 0.0185403 dATP_c + 0.0411528 dCTP_c + 0.0185643 dGTP_c + 0.0414882 TTP_c + 1e-05 FAD_c + 0.00299 Glucose 1 phosphate c + 0.400398 Gln tRNAGln c + 0.160039 L Glutamyl tRNA Glu c + 0.552645 Glycyl tRNAGly c + 5.9e-05 GSH_c + 0.0934719 GTP_c + 48.8341 H2O_c + 5.9e-05 Heme O + 0.136063 L Histidyl tRNAHis c + 0.290109 L Isoleucyl tRNAIle c + 0.550248 L Leucyl tRNA c + 0.166633 L Lysyl tRNA c + 0.158241 L Methionyl tRNA c + 0.00214 NAD_c + 5e-05 NADH_c + 0.000129 NADP_c + 0.000398 NADPH_c + 0.038513 Lecithin_c + 0.077027 Phosphatidylethanolamine_c + 0.086655 Phosphatidylglycerol_c + 0.203795 L Phenylalanyl tRNAPhe c + 0.323675 L Prolyl tRNAPro c + 0.03483 Putrescine_c + 5.9e-05 Pyridoxal phosphate c + 5.9e-05 QH2_c + 5.9e-05 Riboflavin_c + 0.273326 L Seryl tRNASer c + 0.00697 Spermidine_c + 3e-06 Succinyl CoA c + 5.9e-05 TPP_c + 0.312886 L Threonyl tRNAThr c + 0.0629368 L Tryptophanyl tRNATrp c + 0.120479 L Tyrosyl tRNATyr c + 5.9e-05 Bactoprenyl diphosphate c + 0.0437295 UTP_c + 0.451946 L Valyl tRNAVal c => Biomass + 48.8341 ADP_c + 48.8341 H_c + 48.8341 Phosphate_c + 0.28447 PPi_c + 0.817579 tRNAAla_c + 0.430368 tRNAArg_c + 0.142057 tRNAAsn_c + 0.333865 tRNAAsp_c + 0.0713284 tRNACys_c + 0.400398 tRNAGln_c + 0.160039 tRNA Glu c + 0.552645 tRNAGly_c + 0.136063 tRNAHis_c + 0.290109 tRNAIle_c + 0.550248 tRNALeu_c + 0.166633 tRNALys_c + 0.158241 tRNAMet_c + 0.203795 tRNAPhe_c + 0.323675 tRNAPro_c + 0.273326 tRNASer_c + 0.312886 tRNAThr_c + 0.0629368 tRNATrp_c + 0.120479 tRNATyr_c + 0.451946 tRNAVal_c